Path2Models BMID000000140489: Amino sugar and nucleotide sugar metabolism
Organism: Cyclobacterium marinum (strain ATCC 25205 / DSM 745)
30 reactions and 48 genes.
The model assigns no subsystems; reactions are grouped by the KEGG pathway of their KEGG reaction, so a group may be only a fragment of its pathway. Arrows are two-way because the pipeline did not curate directions.

1. GDP-L-fucose:NADP+ 4-oxidoreductase (3,5-epimerizing) (MNXR2597_i), EC 1.1.1.271
   H(+) + GDP-4-dehydro-6-deoxy-alpha-D-mannose(2-) + NADPH <-> GDP-beta-L-fucose(2-) + NADP(+)  (intracellular)
   Genes: Cycma_0694
   KEGG R05692

2. UDP-N-acetylmuramate:NADP+ oxidoreductase (MNXR55988_i), EC 1.1.1.158
   H(+) + UDP-N-acetyl-3-O-(1-carboxylatovinyl)-alpha-D-glucosamine + NADPH <-> NADP(+) + UDP-N-acetyl-alpha-D-muramate  (intracellular)
   Genes: Cycma_0317 or MetaCyc_GHDK_320_MONOMER
   KEGG R03192

3. UDP-N-acetylmuramate:NADP+ oxidoreductase (MNXR56251_i), EC 1.1.1.158
   H(+) + NADH(2-) + UDP-N-acetyl-3-O-(1-carboxylatovinyl)-alpha-D-glucosamine <-> UDP-N-acetyl-alpha-D-muramate + NAD(+)  (intracellular)
   Genes: Cycma_0317
   KEGG R03191

4. UDP-glucose:NAD+ 6-oxidoreductase (MNXR24865_i), EC 1.1.1.22
   H2O + UDP-D-glucose(2-) + 2 NAD(+) <-> 3 H(+) + 2 NADH(2-) + UDP-alpha-D-glucuronate(3-)  (intracellular)
   Genes: Cycma_5090
   KEGG R00286

5. GDP-D-mannose:NAD+ 6-oxidoreductase (MNXR6837_i), EC 1.1.1.132
   H2O + 2 NAD(+) + GDP-alpha-D-mannose <-> 3 H(+) + 2 NADH(2-) + GDP-D-mannuronate  (intracellular)
   Genes: Cycma_0720
   KEGG R00880

6. R06894 (MNXR60312_i), EC 1.1.1.-
   H2O + 2 NAD(+) + UDP-N-acetyl-alpha-D-galactosamine <-> 2 H(+) + H(+) + 2 NADH(2-) + UDP-N-2-acetamido-2-deoxy-alpha-D-glucuronate  (intracellular)
   Genes: Cycma_3080
   KEGG R06894

7. UDP-glucuronate 4-epimerase (MNXR5459_i), EC 5.1.3.6
   UDP-alpha-D-galacturonate <-> UDP-alpha-D-glucuronate(3-)  (intracellular)
   Genes: Cycma_3085
   KEGG R01385

8. GDP-mannose 4,6-hydro-lyase (GDP-4-dehydro-6-deoxy-D-mannose-forming) (MNXR2783_i), EC 4.2.1.47
   H2O + GDP-4-dehydro-6-deoxy-alpha-D-mannose(2-) <-> GDP-alpha-D-mannose  (intracellular)
   Genes: Cycma_0693 or MetaCyc_GHDK_700_MONOMER
   KEGG R00888

9. GTP:alpha-D-mannose-1-phosphate guanylyltransferase (MNXR3412_i), EC 2.7.7.13
   H(+) + GTP + alpha-D-mannose 1-phosphate(2-) <-> diphosphate(3-) + GDP-alpha-D-mannose  (intracellular)
   Genes: Cycma_0695 or Cycma_2797
   KEGG R00885

10. GDP:D-mannose-1-phosphate guanylyltransferase (MNXR55693_i), EC 2.7.7.22
   H(+) + GDP-alpha-D-mannose + phosphate <-> H(+) + GDP(2-) + alpha-D-mannose 1-phosphate(2-)  (intracellular)
   Genes: Cycma_0695 or Cycma_2797
   KEGG R00883

11. D-mannose 6-phosphate 1,6-phosphomutase (MNXR4351_i), EC 5.4.2.8
   alpha-D-mannose 1-phosphate(2-) <-> D-mannopyranose 6-phosphate(2-)  (intracellular)
   Genes: Cycma_1088 or Cycma_4984
   KEGG R01818

12. CTP:alpha-D-glucose-1-phosphate cytidylyltransferase (MNXR33817_i), EC 2.7.7.33
   H(+) + diphosphate(3-) + CDP-D-glucose(2-) <-> H(+) + CTP(3-) + alpha-D-glucose 1-phosphate(2-)  (intracellular)
   Genes: Cycma_1329 or MetaCyc_GHDK_1337_MONOMER
   KEGG R00956

13. alpha-D-Glucose 1-phosphate 1,6-phosphomutase (MNXR34277_i), EC 5.4.2.10, 5.4.2.2, 5.4.2.5, 5.4.2.6, 5.4.2.8
   alpha-D-glucose 6-phosphate(2-) <-> alpha-D-glucose 1-phosphate(2-)  (intracellular)
   Genes: MetaCyc_GHDK_1096_MONOMER or MetaCyc_GHDK_5031_MONOMER
   KEGG R00959

14. UDP-glucose:alpha-D-galactose-1-phosphate uridylyltransferase (MNXR56013_i), EC 2.7.7.12
   alpha-D-galactose 1-phosphate(2-) + UDP-D-glucose(2-) <-> alpha-D-glucose 1-phosphate(2-) + UDP-alpha-D-galactose  (intracellular)
   KEGG R00955

15. UDP-glucose 4-epimerase (MNXR55998_i), EC 5.1.3.2
   UDP-D-glucose(2-) <-> UDP-alpha-D-galactose  (intracellular)
   Genes: Cycma_2926 or MetaCyc_GHDK_2966_MONOMER
   KEGG R00291

16. ATP:D-galactose 1-phosphotransferase (MNXR32659_i), EC 2.7.1.6
   H(+) + alpha-D-galactose 1-phosphate(2-) + ADP <-> ATP + D-galactopyranose  (intracellular)
   Genes: Cycma_1946
   KEGG R01092

17. UDP-N-acetyl-D-glucosamine 2-epimerase (MNXR55977_i), EC 3.2.1.-, 3.2.1.183, 5.1.3.14
   H2O + UDP-N-acetyl-alpha-D-glucosamine(2-) <-> H(+) + UDP + N-acetyl-alpha-D-mannosamine  (intracellular)
   Genes: Cycma_2750 or MetaCyc_GHDK_2781_MONOMER
   KEGG R00414

18. D-Mannitol:NAD+ 2-oxidoreductase (MNXR54950_i), EC 5.-.-.-, 5.1.3.8
   N-acetyl-alpha-D-mannosamine <-> N-acetyl-D-glucosamine  (intracellular)
   Genes: Cycma_4897
   KEGG R01207

19. chitobiose N-acetylglucosaminohydrolase (MNXR5635_i), EC 3.2.1.52
   N,N'-diacetylchitobiose + H2O <-> 2 N-acetyl-D-glucosamine  (intracellular)
   Genes: Cycma_0180 or Cycma_3404 or Cycma_5097
   KEGG R00022, R06141

20. D-Mannitol:NAD+ 2-oxidoreductase (MNXR54958_i), EC 4.1.3.3
   pyruvate + N-acetyl-alpha-D-mannosamine <-> N-acetylneuraminate  (intracellular)
   Genes: Cycma_2440
   KEGG R01811

21. UDP-N-acetyl-D-glucosamine 2-epimerase (MNXR55976_i), EC 5.1.3.14
   UDP-N-acetyl-alpha-D-glucosamine(2-) <-> UDP-N-acetyl-alpha-D-mannosamine  (intracellular)
   Genes: Cycma_2750 or MetaCyc_GHDK_2781_MONOMER
   KEGG R00420

22. UDP-N-acetyl-D-glucosamine 4-epimerase (MNXR55978_i), EC 5.1.3.2, 5.1.3.7
   UDP-N-acetyl-alpha-D-glucosamine(2-) <-> UDP-N-acetyl-alpha-D-galactosamine  (intracellular)
   Genes: Cycma_3084
   KEGG R00418

23. Phosphoenolpyruvate:UDP-N-acetyl-D-glucosamine 1-carboxyvinyl-transferase (MNXR55980_i), EC 2.5.1.7
   UDP-N-acetyl-alpha-D-glucosamine(2-) + phosphoenolpyruvate <-> UDP-N-acetyl-3-O-(1-carboxylatovinyl)-alpha-D-glucosamine + phosphate  (intracellular)
   Genes: Cycma_2559 or MetaCyc_GHDK_2586_MONOMER
   KEGG R00660

24. N-acetylmuramate 6-phosphate hydro-lyase (N-acetyl-D-glucosamine 6-phosphate forming) (MNXR393_i), EC 4.2.1.126
   (R)-lactate + N-acetyl-D-glucosamine 6-phosphate <-> N-acetyl-beta-muramate 6-phosphate + H2O  (intracellular)
   Genes: Cycma_2798 or MetaCyc_GHDK_2833_MONOMER
   KEGG R08555

25. alpha-D-Glucose 6-phosphate ketol-isomerase (MNXR35757_i), EC 5.3.1.9
   beta-D-fructofuranose 6-phosphate(2-) <-> alpha-D-glucose 6-phosphate(2-)  (intracellular)
   Genes: Cycma_0379 or MetaCyc_GHDK_385_MONOMER
   KEGG R02740

26. ATP:alpha-D-glucose 6-phosphotransferase (MNXR14890_i), EC 2.7.1.1, 2.7.1.2
   H(+) + alpha-D-glucose 6-phosphate(2-) + ADP <-> ATP + alpha-D-glucose  (intracellular)
   Genes: Cycma_0421 or Cycma_2059 or Cycma_3940 or Cycma_2713
   KEGG R01786

27. Polyphosphate:D-glucose 6-phosphotransferase (MNXR14977_i), EC 2.7.1.63
   an oligophosphate + alpha-D-glucose <-> an oligophosphate + alpha-D-glucose 6-phosphate(2-)  (intracellular)
   Genes: Cycma_2713 or Cycma_0421 or Cycma_2059 or Cycma_3940
   KEGG R02189

28. ATP:D-fructose 6-phosphotransferase (MNXR35952_i), EC 2.7.1.1, 2.7.1.4
   H(+) + ADP + beta-D-fructofuranose 6-phosphate(2-) <-> beta-D-fructofuranose + ATP  (intracellular)
   Genes: Cycma_0897
   KEGG R00760, R00867

29. L-glutamine:D-fructose-6-phosphate isomerase (deaminating) (MNXR37162_i), EC 2.6.1.16
   L-glutamine zwitterion + beta-D-fructofuranose 6-phosphate(2-) <-> 2-ammonio-2-deoxy-D-glucopyranose 6-phosphate(1-) + L-glutamate  (intracellular)
   Genes: Cycma_4059 or Cycma_0350 or Cycma_0464 or Cycma_1283 or Cycma_2960 or Cycma_3571 or Cycma_4878 or MetaCyc_GHDK_4104_MONOMER
   KEGG R00768

30. D-glucosamine-6-phosphate aminohydrolase (ketol isomerizing) (MNXR37125_i), EC 3.5.99.6
   H2O + 2-ammonio-2-deoxy-D-glucopyranose 6-phosphate(1-) <-> NH4(+) + beta-D-fructofuranose 6-phosphate(2-)  (intracellular)
   Genes: Cycma_0350 or Cycma_0464 or Cycma_1283 or Cycma_2960 or Cycma_4878 or Cycma_3571 or Cycma_4059 or MetaCyc_GHDK_1291_MONOMER
   KEGG R00765